Methane metabolism - Gluconacetobacter diazotrophicus PA1 5 (JGI)
KEGG pathway gdj00680
Organism: Gluconacetobacter diazotrophicus PA1 5 (JGI) (Prokaryotes > Bacteria > Alphaproteobacteria > Gluconacetobacter)
Projected from a reference pathway through KEGG orthologs, so not all of it need apply to this organism.
Class: Metabolism > Energy metabolism

[Serine biosynthesis, glycerate-3P => serine (module M00020, complete in this genome)]
(1) 3-Phospho-D-glycerate => 3-Phosphonooxypyruvate. 3-Phospho-D-glycerate + NAD+ <=> 3-Phosphonooxypyruvate + NADH + H+ (R01513, EC 1.1.1.95). Catalysed by D-3-phosphoglycerate dehydrogenase / 2-oxoglutarate reductase: Gdia_0098, Gdia_2280.
(2) 3-Phosphonooxypyruvate => O-Phospho-L-serine. O-Phospho-L-serine + 2-Oxoglutarate <=> 3-Phosphonooxypyruvate + L-Glutamate (R04173, EC 2.6.1.52). Catalysed by phosphoserine aminotransferase: Gdia_0477.
(3) O-Phospho-L-serine => L-Serine. O-Phospho-L-serine + H2O <=> L-Serine + Orthophosphate (R00582, EC 3.1.3.3). Catalysed by phosphoserine phosphatase: Gdia_1777.

[Further reactions]
Glycine => L-Serine. 5,10-Methylenetetrahydrofolate + Glycine + H2O <=> Tetrahydrofolate + L-Serine (R00945, EC 2.1.2.1). Catalysed by glycine hydroxymethyltransferase: Gdia_3354.
2-Phospho-D-glycerate <=> Phosphoenolpyruvate. 2-Phospho-D-glycerate <=> Phosphoenolpyruvate + H2O (R00658, EC 4.2.1.11). Catalysed by enolase 1/2/3: Gdia_0149.
Phosphoenolpyruvate => Oxaloacetate. Orthophosphate + Oxaloacetate <=> H2O + Phosphoenolpyruvate + CO2 (R00345, EC 4.1.1.31). Catalysed by phosphoenolpyruvate carboxylase: Gdia_3306.
Acetate <=> Acetyl phosphate. ATP + Acetate <=> ADP + Acetyl phosphate (R00315, EC 2.7.2.1). Catalysed by acetate kinase: Gdia_1823.
Acetate <=> Acetyl-CoA. ATP + Acetate + CoA <=> AMP + Diphosphate + Acetyl-CoA (R00235, EC 6.2.1.1). Catalysed by acetyl-CoA synthetase: Gdia_0695.
Glycerone phosphate <=> D-Fructose 1,6-bisphosphate. D-Fructose 1,6-bisphosphate <=> Glycerone phosphate + D-Glyceraldehyde 3-phosphate (R01068, EC 4.1.2.13). Catalysed by fructose-bisphosphate aldolase, class I: Gdia_1516.
D-Fructose 1,6-bisphosphate => D-Fructose 6-phosphate. D-Fructose 1,6-bisphosphate + H2O <=> D-Fructose 6-phosphate + Orthophosphate (R00762, EC 3.1.3.11). Catalysed by fructose-1,6-bisphosphatase II / sedoheptulose-1,7-bisphosphatase: Gdia_2503.
L-Serine => 5,10-Methylenetetrahydromethanopterin. L-Serine + 5,6,7,8-Tetrahydromethanopterin <=> 5,10-Methylenetetrahydromethanopterin + Glycine + H2O (R09099, EC 2.1.2.1). Catalysed by glycine hydroxymethyltransferase: Gdia_3354.
2-Phospho-D-glycerate <=> 3-Phospho-D-glycerate (R01518, EC 5.4.2.12). Catalysed by 2,3-bisphosphoglycerate-independent phosphoglycerate mutase: Gdia_3023.
Methylamine => Formaldehyde. Methylamine + H2O + 2 Amicyanin <=> Formaldehyde + Ammonia + 2 Reduced amicyanin + 2 H+ (R00606, EC 1.4.9.1). Catalysed by methylamine dehydrogenase light chain: Gdia_0036, Gdia_2337; methylamine dehydrogenase heavy chain: Gdia_0035, Gdia_2335.
S-(Hydroxymethyl)glutathione => S-Formylglutathione. S-(Hydroxymethyl)glutathione + NAD+ <=> S-Formylglutathione + NADH + H+ (R06983, EC 1.1.1.284). Catalysed by S-(hydroxymethyl)glutathione dehydrogenase / alcohol dehydrogenase: Gdia_0079.
S-Formylglutathione => Formate. S-Formylglutathione + H2O <=> Formate + Glutathione (R00527, EC 3.1.2.12). Catalysed by S-formylglutathione hydrolase: Gdia_0080.

[Modules complete in this genome]
Serine biosynthesis, glycerate-3P => serine (M00020)
